One subsystem of L_lactis_NZ9000 (DriesClose/Validation-PaRMMoSaHN), a genome-scale metabolic model of an organism or community that the file does not name: 15 reactions and 6 genes.

reaction | equation | compartment | EC | gene rule | PMID
Adenosine:phosphate alpha-D-ribosyltransferase | Phosphate + Adenosine <-> Adenine + Ribose 1-phosphate | cytosol | 2.4.2.1 | KDHFCO_08290 | -
AMP:diphosphate phospho-D-ribosyltransferase | PRPP + Adenine -> PPi + H+ + AMP | cytosol | 2.4.2.7 | KDHFCO_00090 or KDHFCO_03220 or KDHFCO_05205 | -
Deoxyadenosine:orthophosphate ribosyltransferase | Phosphate + Deoxyadenosine <-> Adenine + deoxyribose-1-phosphate | cytosol | 2.4.2.1 | KDHFCO_08290 | -
Deoxyguanosine:orthophosphate ribosyltransferase | Phosphate + Deoxyguanosine <-> Guanine + deoxyribose-1-phosphate | cytosol | 2.4.2.2, 2.4.2.4 | KDHFCO_05560 or KDHFCO_08290 | -
GMP:diphosphate 5-phospho-alpha-D-ribosyltransferase | PRPP + Guanine -> PPi + H+ + GMP | cytosol | 2.4.2.7 | KDHFCO_00090 or KDHFCO_03220 or KDHFCO_05205 or KDHFCO_07060 | -
guanosine:phosphate alpha-D-ribosyltransferase | Phosphate + Guanosine <-> Ribose 1-phosphate + Guanine | cytosol | 2.4.2.1 | KDHFCO_08290 | -
inosine:phosphate alpha-D-ribosyltransferase | Phosphate + Inosine <-> Ribose 1-phosphate + HYXN | cytosol | 2.4.2.1 | KDHFCO_08290 | -
Deoxyinosine:orthophosphate ribosyltransferase | Phosphate + Deoxyinosine <-> HYXN + deoxyribose-1-phosphate | cytosol | 2.4.2.2, 2.4.2.4 | KDHFCO_05560 or KDHFCO_08290 | -
deoxyuridine:orthophosphate 2-deoxy-D-ribosyltransferase | Phosphate + Deoxyuridine <-> Uracil + deoxyribose-1-phosphate | cytosol | 2.4.2.2, 2.4.2.4 | KDHFCO_05560 or KDHFCO_08290 | -
purine-nucleoside:phosphate ribosyltransferase | Phosphate + Nebularine <-> Ribose 1-phosphate + Purine | cytosol | 2.4.2.1 | KDHFCO_08290 | -
N-Ribosylnicotinamide:orthophosphate ribosyltransferase | Phosphate + N-Ribosylnicotinamide -> H+ + Ribose 1-phosphate + Nicotinamide | cytosol | 2.4.2.1 | KDHFCO_08290 | -
Nicotinate D-ribonucleoside:orthophosphate ribosyltransferase | Phosphate + Nicotinate D-ribonucleoside -> H+ + Ribose 1-phosphate + Niacin | cytosol | 2.4.2.1 | KDHFCO_08290 | -
Xanthosine:orthophosphate ribosyltransferase | Phosphate + Xanthosine -> Ribose 1-phosphate + XAN | cytosol | 2.4.2.1 | KDHFCO_08290 | -
1-(5'-Phosphoribosyl)-5-amino-4-imidazolecarboxamide:pyrophosphate phosphoribosyltransferase | PRPP + 5-Amino-4-imidazolecarboxyamide -> PPi + H+ + AICAR | cytosol | 2.4.2.7 | KDHFCO_03220 | -
adenine phosphoribosyltransferase | PPi + H+ + AICAR <-> PRPP + C04051 | cytosol | 2.4.2.7 | KDHFCO_03220 | -

Genes: KDHFCO_00090, KDHFCO_03220, KDHFCO_05205, KDHFCO_07060, KDHFCO_08290, KDHFCO_05560

Subsystem: adenine and adenosine salvage I